Valine, leucine and isoleucine biosynthesis in Streptococcus sp. HSISS2
Subsystem of 1316411.3 (emmamglass/Bacterial_Pathogens_GENRE_Database), a genome-scale metabolic model of Streptococcus sp. HSISS2. It holds 17 reactions and 14 genes.
The model file names no subsystems; reactions are grouped by the subsystem or pathway that their identifiers have in BiGG, VMH, KEGG or MetaCyc, so a group may be only a fragment of its pathway.
The model names genes by KEGG entries, such as ssah:HSISS4_01774. These are probably homologs, not this organism's own genes.

reaction | equation | compartment | EC | gene rule | PMID
rxn30334_c: (S)-2-acetolactate pyruvate-lyase (carboxylating) | 2 Pyruvate + H+ -> CO2 + (2S)-2-hydroxy-2-methyl-3-oxobutanoate | cytosol | 2.2.1.6, 4.1.3.18 | ssah:HSISS4_01774 or stf:Ssal_01037 or strs:SSAL8618_05735 or stj:SALIVA_1941 | -
rxn35351_c: (R)-2,3-Dihydroxy-3-methylbutanoate:NADP+ oxidoreductase (isomerizing) | NADPH + H+ + (2S)-2-hydroxy-2-methyl-3-oxobutanoate <-> (2R)-2,3-dihydroxy-3-methylbutanoate + NADP | cytosol | 1.1.1.86 | smu:SMU_233 | -
rxn35527_c: (R)-2,3-Dihydroxy-3-methylbutanoate hydro-lyase | (2R)-2,3-dihydroxy-3-methylbutanoate -> H2O + 3-Methyl-2-oxobutanoate | cytosol | 4.2.1.9 | ste:STER_1566 or ssr:SALIVB_1710 or ssr:SALIVB_2012 | -
rxn29946_c: Valine--Pyruvate Aminotransferase | L-Valine + Pyruvate <-> 3-Methyl-2-oxobutanoate + L-Alanine | cytosol | 2.6.1.66 | strs:SSAL8618_08400 | -
rxn30151_c: 2-Isopropylmalate Synthase | H2O + Acetyl-CoA + 3-Methyl-2-oxobutanoate -> CoA + H+ + 2-Isopropylmalate | cytosol | 2.3.3.13, 4.1.3.12 | stc:str1203 | -
rxn27543_c: Isopropylmalate Isomerase | 2-Isopropylmalate <-> 2-Isopropylmaleate + H2O | cytosol | 4.2.1.33 | stra:ATM98_02140 or stc:str1200 or ste:STER_1168 | -
rxn33015_c: Isopropylmalate Isomerase | 3-Isopropylmalate <-> H2O + 2-Isopropylmaleate | cytosol | 4.2.1.33 | stra:ATM98_02140 or stc:str1200 or ste:STER_1168 | -
rxn32500_c: (S)-2-Acetolactate methylmutase | (2S)-2-hydroxy-2-methyl-3-oxobutanoate <-> 2-Oxo-3-hydroxyisovalerate | cytosol | 1.1.1.86, 5.4.99.3 | smu:SMU_233 | -
rxn31783_c: (R)-2,3-Dihydroxy-3-methylbutanoate:NADP+ oxidoreductase | NADP + 2,3-Dihydroxy-isovalerate <-> NADPH + H+ + 2-Oxo-3-hydroxyisovalerate | cytosol | 1.1.1.86 | smu:SMU_233 | -
rxn37956_c: (2R,3S)-3-isopropylmalate:NAD+ oxidoreductase | 3-Isopropylmalate + NAD <-> 2-isopropyl-3-oxosuccinate + NADH + H+ | cytosol | 1.1.1.85 | stj:SALIVA_0886 | -
rxn32196_c: (R)-2-Methylmalate Hydro-Lyase | D-Citramalate <-> H2O + Citraconate | cytosol | 4.2.1.35 | stra:ATM98_02140 or stc:str1200 or ste:STER_1168 | -
rxn33387_c: 2-methylmaleate hydratase | Citraconate + H2O <-> D-erythro-3-Methylmalate | cytosol | - | stra:ATM98_02140 or stc:str1200 or ste:STER_1168 | -
rxn32091_c: (2R,3S)-3-methylmalate:NAD+ oxidoreductase | D-erythro-3-Methylmalate + NAD -> NADH + CO2 + 2-Oxobutyrate | cytosol | 1.1.1.85 | stj:SALIVA_0886 | -
rxn27667_c: Acetolactate Synthase | Pyruvate + H+ + 2-Oxobutyrate <-> CO2 + 2-Aceto-2-hydroxybutanoate | cytosol | 2.2.1.6 | ssah:HSISS4_01774 or stf:Ssal_01037 or strs:SSAL8618_05735 or stj:SALIVA_1941 | -
rxn32798_c: (S)-2-Aceto-2-hydroxybutanoate:NADP+ oxidoreductase (isomerizing) | 2-Aceto-2-hydroxybutanoate <-> (R)-3-Hydroxy-3-methyl-2-oxopentanoate | cytosol | 1.1.1.86, 5.4.99.3 | smu:SMU_233 | -
rxn31982_c: (R)-2,3-Dihydroxy-3-methylpentanoate:NADP+ oxidoreductase | 2,3-Dihydroxy-3-methylvalerate + NADP <-> NADPH + H+ + (R)-3-Hydroxy-3-methyl-2-oxopentanoate | cytosol | 1.1.1.86 | smu:SMU_233 | -
rxn27818_c: Dihydroxy-Acid Dehydratase | 2,3-Dihydroxy-3-methylvalerate -> H2O + 3MOP | cytosol | 4.2.1.9 | ste:STER_1566 or ssr:SALIVB_1710 or ssr:SALIVB_2012 | -